One subsystem of Nitrosomonas_0 (cgj-tang/MAMBO_MCMC_run), a genome-scale metabolic model of Nitrosomonas europaea ATCC 19718: 9 reactions and 10 genes.
The model file names no subsystems; reactions are grouped by the subsystem or pathway that their identifiers have in BiGG, VMH, KEGG or MetaCyc, so a group may be only a fragment of its pathway.

reaction | equation | compartment | EC | gene rule | PMID
beta-D-Glucose-6-phosphate:NADP+ 1-oxoreductase | NADP + beta-D-Glucose 6-phosphate ⇌ NADPH + H+ + 6-phospho-D-glucono-1-5-lactone | cytosol_0 | 1.1.1.49 | fig|228410.6.peg.441 | -
6-Phospho-D-glucono-1,5-lactone lactonohydrolase | H2O + 6-phospho-D-glucono-1-5-lactone → H+ + 6-Phospho-D-gluconate | cytosol_0 | 3.1.1.31 | fig|228410.6.peg.1894 | -
6-Phospho-D-gluconate:NADP+ 2-oxidoreductase (decarboxylating) | NADP + 6-Phospho-D-gluconate → NADPH + CO2 + D-Ribulose5-phosphate | cytosol_0 | 1.1.1.351, 1.1.1.44 | fig|228410.6.peg.440 | -
D ribose 5 phosphate aldose ketose isomerase | ribose-5-phosphate ⇌ D-Ribulose5-phosphate | cytosol_0 | 5.3.1.6 | fig|228410.6.peg.1956 | -
D-Ribulose-5-phosphate 3-epimerase | D-Ribulose5-phosphate ⇌ D-Xylulose5-phosphate | cytosol_0 | 5.1.3.1 | (fig|228410.6.peg.2417) or (fig|228410.6.peg.762) | -
D Xylulose 5 phosphate D glyceraldehyde 3 phosphate lyase adding phosphate acetyl phosphate forming | Phosphate + D-Xylulose5-phosphate → H2O + Glyceraldehyde3-phosphate + Acetylphosphate | cytosol_0 | 4.1.2.22, 4.1.2.9 | fig|228410.6.peg.2402 | -
sedoheptulose 7 phosphate D glyceraldehyde 3 phosphate glyceronetransferase | Glyceraldehyde3-phosphate + Sedoheptulose7-phosphate ⇌ D-fructose-6-phosphate + D-Erythrose4-phosphate | cytosol_0 | 2.2.1.2 | fig|228410.6.peg.2403 | -
Sedoheptulose 7 phosphate D glyceraldehyde 3 phosphate glycolaldehyde transferase | Glyceraldehyde3-phosphate + Sedoheptulose7-phosphate ⇌ ribose-5-phosphate + D-Xylulose5-phosphate | cytosol_0 | 2.2.1.1 | fig|228410.6.peg.366 | -
ATP D ribose 5 phosphate diphosphotransferase | ATP + ribose-5-phosphate ⇌ AMP + H+ + PRPP | cytosol_0 | 2.7.6.1 | fig|228410.6.peg.2044 | -

Genes: fig|228410.6.peg.1956, fig|228410.6.peg.2417, fig|228410.6.peg.762, fig|228410.6.peg.1894, fig|228410.6.peg.2403, fig|228410.6.peg.2044, fig|228410.6.peg.440, fig|228410.6.peg.2402, fig|228410.6.peg.366, fig|228410.6.peg.441

Subsystem: Pentose phosphate pathway